M_xanthus_model_V3 (BondonMickael/M_xanthus-E_coli-Predation): Exchange and demand reactions
Organism: an organism or community that the file does not name
87 reactions.

Boundary reactions, extracellular space, both ways: Maltose; L-Histidine; Cd2+; Ferrichrome; Tetrathionate; L-Methionine S-oxide; BIOT; L-Methionine; Mg; Acetate; ARSENOBETAINE; Cbl; Cys-Gly; Fumarate; H2S; Sulfate; Pyridoxal; Spermidine; PPi; D-Mannitol; L-Proline; Glycerol-3-phosphate; Ornithine; Salicin; Phosphate; N-Acetyl-D-glucosamine; Pyruvate; Ethanol; Butyrate; L-Homoserine; Na+; Acetaldehyde; Molybdate; L-methionine R-oxide; Ursin; Sucrose; Dulcose; BET; L-Leucine; H2O; Sulfite; H2; L-Lysine; K+; Nitrous oxide; Cu2+; fe3; D-Fructose; GLUM; Gly-Cys; Ala-Ala; CO2; H+; Ca2+; Zn2+; Cl-; TRHL; L-Threonine; Heme; L-Glutamate; Fe-enterochlin; Mn2+; Maltohexaose; Enterobactin; Amylotriose; Arsenite; 4-Hydroxybenzoate; Butyro-betaine; D-Mannose; Chitobiose; Formate; D-Malate; Calomide; Methanol; Succinate; NH3; L-Isoleucine; Co2+; Acetoacetate; L-Valine; NO; O2; D-Lactate; H2S2O3.

Boundary reactions, extracellular space, closed by default: D-Glucose.

Boundary reactions, cytosol, leaves the system: glycogen(n-1); Biomass.